# Glycolysis / Gluconeogenesis - Bartonella quintana Toulouse
KEGG pathway bqu00010
Organism: Bartonella quintana Toulouse (Prokaryotes > Bacteria > Alphaproteobacteria > Bartonella)
Projected from a reference pathway through KEGG orthologs, so not all of it need apply to this organism.
Class: Metabolism > Carbohydrate metabolism

## Pyruvate oxidation, pyruvate => acetyl-CoA (module M00307, complete in this genome)
Step 1: Pyruvate + Thiamin diphosphate => 2-(alpha-Hydroxyethyl)thiamine diphosphate. Pyruvate + Thiamin diphosphate <=> 2-(alpha-Hydroxyethyl)thiamine diphosphate + CO2 (R00014, EC 1.2.4.1). Catalysed by pyruvate dehydrogenase E1 component subunit alpha: pdhA (BQ04910); pyruvate dehydrogenase E1 component subunit beta: pdhB (BQ04920).
Step 2: 2-(alpha-Hydroxyethyl)thiamine diphosphate + Enzyme N6-(lipoyl)lysine <=> [Dihydrolipoyllysine-residue acetyltransferase] S-acetyldihydrolipoyllysine + Thiamin diphosphate (R03270, EC 1.2.4.1). Catalysed by pyruvate dehydrogenase E1 component subunit alpha: pdhA; pyruvate dehydrogenase E1 component subunit beta: pdhB.
Step 3: [Dihydrolipoyllysine-residue acetyltransferase] S-acetyldihydrolipoyllysine <=> Acetyl-CoA + Enzyme N6-(dihydrolipoyl)lysine. Acetyl-CoA + Enzyme N6-(dihydrolipoyl)lysine <=> CoA + [Dihydrolipoyllysine-residue acetyltransferase] S-acetyldihydrolipoyllysine (R02569, EC 2.3.1.12). Catalysed by pyruvate dehydrogenase E2 component (dihydrolipoyllysine-residue acetyltransferase): pdhC (BQ04930).
  Alternative to steps 1-3: Pyruvate => Acetyl-CoA. Pyruvate + CoA + NAD+ <=> Acetyl-CoA + CO2 + NADH + H+ (R00209, EC 1.2.1.104). Catalysed by pyruvate dehydrogenase E1 component subunit alpha: pdhA; pyruvate dehydrogenase E1 component subunit beta: pdhB; dihydrolipoyl dehydrogenase: pdhD1 (BQ13400), pdhD2 (BQ04940); pyruvate dehydrogenase E2 component (dihydrolipoyllysine-residue acetyltransferase): pdhC.
Step 4: Enzyme N6-(dihydrolipoyl)lysine <=> Enzyme N6-(lipoyl)lysine. Enzyme N6-(dihydrolipoyl)lysine + NAD+ <=> Enzyme N6-(lipoyl)lysine + NADH + H+ (R07618, EC 1.8.1.4). Catalysed by dihydrolipoyl dehydrogenase: pdhD1, pdhD2.

## Gluconeogenesis, oxaloacetate => fructose-6P (module M00003, partly present)
Step 1: Oxaloacetate => Phosphoenolpyruvate. Reaction R00431 or R00726 or R00341. No gene is listed for this step.
Step 2: Phosphoenolpyruvate <=> 2-Phospho-D-glycerate. 2-Phospho-D-glycerate <=> Phosphoenolpyruvate + H2O (R00658, EC 4.2.1.11). Catalysed by enolase 1/2/3: eno (BQ04880).
Step 3: 2-Phospho-D-glycerate <=> 3-Phospho-D-glycerate (R01518, EC 5.4.2.11). Catalysed by 2,3-bisphosphoglycerate-dependent phosphoglycerate mutase: gpmA (BQ09820).
Step 4: 3-Phospho-D-glycerate <=> 3-Phospho-D-glyceroyl phosphate. ATP + 3-Phospho-D-glycerate <=> ADP + 3-Phospho-D-glyceroyl phosphate (R01512, EC 2.7.2.3). Catalysed by phosphoglycerate kinase: pgk (BQ11990).
Step 5: 3-Phospho-D-glyceroyl phosphate <=> D-Glyceraldehyde 3-phosphate. D-Glyceraldehyde 3-phosphate + Orthophosphate + NAD+ <=> 3-Phospho-D-glyceroyl phosphate + NADH + H+ (R01061, EC 1.2.1.12). Catalysed by glyceraldehyde 3-phosphate dehydrogenase (phosphorylating): gap (BQ12000).
Step 6: D-Glyceraldehyde 3-phosphate <=> Glycerone phosphate (R01015, EC 5.3.1.1). Catalysed by triosephosphate isomerase (TIM): tpiA (BQ04840).
Step 7: Glycerone phosphate + D-Glyceraldehyde 3-phosphate <=> D-Fructose 1,6-bisphosphate. D-Fructose 1,6-bisphosphate <=> Glycerone phosphate + D-Glyceraldehyde 3-phosphate (R01068, EC 4.1.2.13). Catalysed by fructose-bisphosphate aldolase, class I: fbaB (BQ11980).
Step 8: D-Fructose 1,6-bisphosphate => D-Fructose 6-phosphate. D-Fructose 1,6-bisphosphate + H2O <=> D-Fructose 6-phosphate + Orthophosphate (R00762, EC 3.1.3.11). Catalysed by fructose-1,6-bisphosphatase II / sedoheptulose-1,7-bisphosphatase: glpX (BQ07740).

## Further reactions
  alpha-D-Glucose 6-phosphate <=> D-Fructose 6-phosphate (R13199, EC 5.3.1.9). Catalysed by glucose-6-phosphate isomerase: gpi (BQ01300).
  alpha-D-Glucose 6-phosphate <=> beta-D-Glucose 6-phosphate (R02739, EC 5.3.1.9). Catalysed by glucose-6-phosphate isomerase: gpi.
  alpha-D-Glucose 6-phosphate <=> beta-D-Fructose 6-phosphate (R02740, EC 5.3.1.9). Catalysed by glucose-6-phosphate isomerase: gpi.
  Pyruvate <=> Phosphoenolpyruvate. ATP + Pyruvate + Orthophosphate <=> AMP + Phosphoenolpyruvate + Diphosphate (R00206, EC 2.7.9.1). Catalysed by pyruvate, orthophosphate dikinase: ppdK (BQ03760).
  Acetate => Acetyl-CoA. ATP + Acetate + CoA <=> AMP + Diphosphate + Acetyl-CoA (R00235, EC 6.2.1.1). Catalysed by acetyl-CoA synthetase: acs (BQ12330).
  Acetaldehyde <=> Acetate. Acetaldehyde + NAD+ + H2O <=> Acetate + NADH + H+ (R00710, EC 1.2.1.3). Catalysed by aldehyde dehydrogenase (NAD+): aldA (BQ02840).
  Ethanol <=> Acetaldehyde. Ethanol + NAD+ <=> Acetaldehyde + NADH + H+ (R00754, EC 1.1.1.1). Catalysed by alcohol dehydrogenase: adh (BQ05280).
  D-Glucose 1-phosphate <=> alpha-D-Glucose 6-phosphate (R00959, EC 5.4.2.2). Catalysed by phosphoglucomutase: pgm (BQ10790).

## Modules complete in this genome
  Pyruvate oxidation, pyruvate => acetyl-CoA (M00307)
